One subsystem of JX_bin_7_pep (JianfengLiu1/Biohydrogen_GEMs_iMeta), a genome-scale metabolic model of an organism or community that the file does not name: 4 reactions and 2 genes.
The model file names no subsystems; reactions are grouped by the subsystem or pathway that their identifiers have in BiGG, VMH, KEGG or MetaCyc, so a group may be only a fragment of its pathway.

1. Acetyl-CoA synthase (propionate), EC 6.2.1.17
   ATP + CoA + Propionate (n-C3:0) → AMP + Propanoyl-CoA + Diphosphate  (cytosol)
   Genes: JX_bin_7_GM000883
   MetaNetX MNXR95222

2. PACPT_1
   CoA + Propionyladenylate ⇌ AMP + Propanoyl-CoA  (cytosol)

3. Propionyl-CoA carboxylase, EC 6.4.1.3
   ATP + Bicarbonate + Propanoyl-CoA → ADP + H+ + (S)-Methylmalonyl-CoA + Phosphate  (cytosol)
   Genes: JX_bin_7_GM001570
   Rhea 23720, 23721; KEGG R01859; MetaNetX MNXR103100

4. APAT_1
   ATP + Propionate (n-C3:0) ⇌ Propionyladenylate + Diphosphate  (cytosol)

Genes: JX_bin_7_GM000883, JX_bin_7_GM001570

Subsystem: Propanoate metabolism